One subsystem of Path2Models BMID000000142027, a genome-scale metabolic model of Marinitoga piezophila (strain DSM 14283 / JCM 11233 / KA3): 3 reactions and 9 genes.
The model assigns no subsystems; reactions are grouped by the KEGG pathway of their KEGG reaction, so a group may be only a fragment of its pathway. Arrows are two-way because the pipeline did not curate directions.

reaction | equation | compartment | EC | gene rule | PMID
L-glutamate:NAD+ oxidoreductase (deaminating) | H2O + NAD(+) + L-glutamate <=> H(+) + NADH(2-) + NH4(+) + 2-oxoglutarate | intracellular | 1.4.1.2, 1.4.1.3, 1.4.1.4 | Marpi_1350 or Marpi_0035 or Marpi_0625 or Marpi_1929 | -
acetyl-CoA:phosphate acetyltransferase | CoA + acetyl phosphate(2-) <=> acetyl-CoA(4-) + phosphate | intracellular | 2.3.1.8 | Marpi_0354 or MetaCyc_GI5V_152_MONOMER or MetaCyc_GI5V_1393_MONOMER | -
ATP:acetate phosphotransferase | acetyl phosphate(2-) + ADP <=> acetate + ATP | intracellular | 2.7.2.1, 2.7.2.15 | Marpi_1351 or MetaCyc_GI5V_1351_MONOMER | -

Subsystem: Taurine and hypotaurine metabolism